One subsystem of Staphylococcus_aureus_subsp._aureus_N315_GCF_000009645.1 (wupeng1998/PEAR), a genome-scale metabolic model of Staphylococcus aureus subsp. aureus N315: 4 reactions and 10 genes.
The model file names no subsystems; reactions are grouped by the subsystem or pathway that their identifiers have in BiGG, VMH, KEGG or MetaCyc, so a group may be only a fragment of its pathway.

1. Glycerophosphodiester phosphodiesterase (Glycerophosphoinositol), EC 3.1.4.44, 3.1.4.46
   Sn-Glycero-3-phospho-1-inositol + H2O → Glycerol 3-phosphate + H+ + Myo-Inositol  (cytosol)
   Genes: WP_000958858.1 or WP_000822589.1 or WP_000185319.1 or WP_000757575.1 or WP_000174284.1

2. Glycerol 3 phosphate dehydrogenase  NAD, EC 1.1.1.8, 1.1.1.94
   Dihydroxyacetone phosphate + H+ + Nicotinamide adenine dinucleotide - reduced ⇌ Glycerol 3-phosphate + Nicotinamide adenine dinucleotide  (cytosol)
   Genes: WP_000161745.1

3. Glycerol 3 phosphate dehydrogenase  menaquinone 7
   Glycerol 3-phosphate + Menaquinone 7 → Dihydroxyacetone phosphate + Menaquinol 7  (cytosol)
   Genes: WP_001218596.1

4. Glycerol-3-phosphate acyltransferase (C14:0), EC 2.3.1.15
   Glycerol 3-phosphate + Myristoyl-ACP (n-C14:0ACP) → 1-tetradecanoyl-sn-glycerol 3-phosphate + Acyl carrier protein  (cytosol)
   Genes: (WP_000972779.1 and WP_001548538.1) or (WP_000239753.1 and WP_000972779.1)

Subsystem: Glycerophospholipid metabolism